AGORA2 Streptococcus agalactiae LMG 15092: Purine synthesis
Organism: Streptococcus agalactiae LMG 15092
11 reactions and 11 genes.

- N6-(1,2-Dicarboxyethyl)-AMP ⇌ AMP + Fumarate in the cytosol. adenylsuccinate lyase (EC 4.3.2.2), encoded by (SAG0088_RS114220 or WP_000572887.1) or (WP_000572887.1 or SAG0088_RS114220). Rhea 16856; KEGG R01083; MetaNetX MNXR95493.
- (S)-2-[5-Amino-1-(5-phospho-D-ribosyl)imidazole-4-carboxamido]succinate ⇌ 5-Amino-1-(5-Phospho-D-ribosyl)imidazole-4-carboxamide + Fumarate in the cytosol. adenylosuccinate lyase (EC 4.3.2.2), encoded by (WP_000572887.1 or SAG0088_RS114220) or (SAG0088_RS114220 or WP_000572887.1). MetaNetX MNXR95494.
- 10-Formyltetrahydrofolate + 5-Amino-1-(5-Phospho-D-ribosyl)imidazole-4-carboxamide ⇌ 5-Formamido-1-(5-phospho-D-ribosyl)imidazole-4-carboxamide + 5,6,7,8-Tetrahydrofolate in the cytosol. Phosphoribosylaminoimidazolecarboxamide Formyltransferase (EC 2.1.2.3), encoded by 1154821.3.535_12.peg. Rhea 22195; KEGG R04560; MetaNetX MNXR95639.
- H2O + IMP ⇌ 5-Formamido-1-(5-phospho-D-ribosyl)imidazole-4-carboxamide in the cytosol. IMP Cyclohydrolase (EC 2.1.2.3, 3.5.4.10), encoded by 1154821.3.535_12.peg. Rhea 18448; KEGG R01127; MetaNetX MNXR100783.
- L-glutamine + H2O + 5-Phospho-alpha-D-ribose 1-diphosphate → L-glutamate + Diphosphate + 5-Phospho-beta-D-ribosylamine in the cytosol. Glutamine Phosphoribosyldiphosphate Amidotransferase (EC 2.4.2.14), encoded by 1154821.3.531.peg. Rhea 14908; KEGG R01072; MetaNetX MNXR100287.
- ATP + Glycine + 5-Phospho-beta-D-ribosylamine → ADP + N1-(5-Phospho-D-ribosyl)glycinamide + H+ + phosphate in the cytosol. phosphoribosylglycinamide synthetase (EC 6.3.4.13), encoded by 1154821.3.1548.peg. MetaNetX MNXR69784.
- 10-Formyltetrahydrofolate + N1-(5-Phospho-D-ribosyl)glycinamide → N2-Formyl-N1-(5-phospho-D-ribosyl)glycinamide + H+ + 5,6,7,8-Tetrahydrofolate in the cytosol. phosphoribosylglycinamide formyltransferase, irreversible (EC 2.1.2.2), encoded by 1154821.3.533_3.peg. MetaNetX MNXR2551.
- ATP + N2-Formyl-N1-(5-phospho-D-ribosyl)glycinamide + L-glutamine + H2O → ADP + 2-(Formamido)-N1-(5-phospho-D-ribosyl)acetamidine + L-glutamate + H+ + phosphate in the cytosol. Phosphoribosylformylglycinamidine Synthase (EC 6.3.5.3), encoded by 1154821.3.530_5_6.peg or 1154821.3.530_5_6.peg. MetaNetX MNXR103165.
- ATP + 2-(Formamido)-N1-(5-phospho-D-ribosyl)acetamidine → ADP + 5-amino-1-(5-phospho-D-ribosyl)imidazole + 2 H+ + phosphate in the cytosol. phosphoribosylaminoimidazole synthase (EC 6.3.3.1), encoded by 1154821.3.532_8.peg. MetaNetX MNXR103157.
- 5-amino-1-(5-phospho-D-ribosyl)imidazole + ATP + Bicarbonate → 5-amino-1-(5-phospho-D-ribosyl)imidazole-4-carboxylate + ADP + H+ + phosphate in the cytosol. Phosphoribosylaminoimidazole carboxylase (EC 4.1.1.21), encoded by 1154821.3.1546_9.peg or 1154821.3.1547_22.peg. MetaNetX MNXR79878.
- 5-amino-1-(5-phospho-D-ribosyl)imidazole-4-carboxylate + L-aspartate + ATP → (S)-2-[5-Amino-1-(5-phospho-D-ribosyl)imidazole-4-carboxamido]succinate + ADP + H+ + phosphate in the cytosol. phosphoribosylaminoimidazolesuccinocarboxamide synthase (EC 6.3.2.6), encoded by 1154821.3.529_10.peg. MetaNetX MNXR103158.